A KEGG organism pathway
Organism: Pseudomonas aeruginosa RP73 (Prokaryotes > Bacteria > other Gammaproteobacteria > Pseudomonas)
Projected from a reference pathway through KEGG orthologs, so not all of it need apply to this organism.

Reaction sequence 1
1) Oxaloacetate => Phosphoenolpyruvate. ATP + Oxaloacetate <=> ADP + Phosphoenolpyruvate + CO2 (R00341, EC 4.1.1.49). Catalysed by phosphoenolpyruvate carboxykinase (ATP): M062_27380.
2) Phosphoenolpyruvate <=> 2-Phospho-D-glycerate. 2-Phospho-D-glycerate <=> Phosphoenolpyruvate + H2O (R00658, EC 4.2.1.11). Catalysed by enolase 1/2/3: eno (M062_19235).
3) 2-Phospho-D-glycerate <=> 3-Phospho-D-glycerate (R01518, EC 5.4.2.12). Catalysed by 2,3-bisphosphoglycerate-independent phosphoglycerate mutase: M062_27000.
4) 3-Phospho-D-glycerate <=> 3-Phospho-D-glyceroyl phosphate. ATP + 3-Phospho-D-glycerate <=> ADP + 3-Phospho-D-glyceroyl phosphate (R01512, EC 2.7.2.3). Catalysed by phosphoglycerate kinase: M062_02770.
5) 3-Phospho-D-glyceroyl phosphate <=> D-Glyceraldehyde 3-phosphate. D-Glyceraldehyde 3-phosphate + Orthophosphate + NAD+ <=> 3-Phospho-D-glyceroyl phosphate + NADH + H+ (R01061, EC 1.2.1.12). Catalysed by glyceraldehyde 3-phosphate dehydrogenase (phosphorylating): M062_16055, gapA (M062_17060).
6) D-Glyceraldehyde 3-phosphate <=> Glycerone phosphate (R01015, EC 5.3.1.1). Catalysed by triosephosphate isomerase (TIM): M062_25035.
7) Glycerone phosphate + D-Glyceraldehyde 3-phosphate <=> D-Fructose 1,6-bisphosphate. D-Fructose 1,6-bisphosphate <=> Glycerone phosphate + D-Glyceraldehyde 3-phosphate (R01068, EC 4.1.2.13). Catalysed by fructose-bisphosphate aldolase, class II: M062_02785.
8) D-Fructose 1,6-bisphosphate => D-Fructose 6-phosphate. D-Fructose 1,6-bisphosphate + H2O <=> D-Fructose 6-phosphate + Orthophosphate (R00762, EC 3.1.3.11). Catalysed by fructose-1,6-bisphosphatase I: M062_26895.

Reaction sequence 2
1) Pyruvate + Thiamin diphosphate => 2-(alpha-Hydroxyethyl)thiamine diphosphate. Pyruvate + Thiamin diphosphate <=> 2-(alpha-Hydroxyethyl)thiamine diphosphate + CO2 (R00014, EC 1.2.4.1). Catalysed by pyruvate dehydrogenase E1 component: aceE (M062_26435).
2) 2-(alpha-Hydroxyethyl)thiamine diphosphate + Enzyme N6-(lipoyl)lysine <=> [Dihydrolipoyllysine-residue acetyltransferase] S-acetyldihydrolipoyllysine + Thiamin diphosphate (R03270, EC 1.2.4.1). Catalysed by pyruvate dehydrogenase E1 component: aceE.
3) [Dihydrolipoyllysine-residue acetyltransferase] S-acetyldihydrolipoyllysine <=> Acetyl-CoA + Enzyme N6-(dihydrolipoyl)lysine. Acetyl-CoA + Enzyme N6-(dihydrolipoyl)lysine <=> CoA + [Dihydrolipoyllysine-residue acetyltransferase] S-acetyldihydrolipoyllysine (R02569, EC 2.3.1.12). Catalysed by pyruvate dehydrogenase E2 component (dihydrolipoyllysine-residue acetyltransferase): M062_21890, M062_26440.
Alternative to steps 1-3: Pyruvate => Acetyl-CoA. Pyruvate + CoA + NAD+ <=> Acetyl-CoA + CO2 + NADH + H+ (R00209, EC 1.2.1.104). Catalysed by pyruvate dehydrogenase E1 component: aceE; dihydrolipoyl dehydrogenase: M062_11770, M062_08470, M062_25490; pyruvate dehydrogenase E2 component (dihydrolipoyllysine-residue acetyltransferase): M062_21890, M062_26440.
4) Enzyme N6-(dihydrolipoyl)lysine <=> Enzyme N6-(lipoyl)lysine. Enzyme N6-(dihydrolipoyl)lysine + NAD+ <=> Enzyme N6-(lipoyl)lysine + NADH + H+ (R07618, EC 1.8.1.4). Catalysed by dihydrolipoyl dehydrogenase: M062_11770, M062_08470, M062_25490.

Reaction sequence 3 (genes listed for only part of it)
1) alpha-D-Glucose => alpha-D-Glucose 6-phosphate. ATP + alpha-D-Glucose <=> ADP + alpha-D-Glucose 6-phosphate (R01786, EC 2.7.1.2). Catalysed by glucokinase: M062_17050.
2) alpha-D-Glucose 6-phosphate <=> D-Fructose 6-phosphate (R13199, EC 5.3.1.9). Catalysed by glucose-6-phosphate isomerase: M062_24945.
3) D-Fructose 6-phosphate => D-Fructose 1,6-bisphosphate. Reaction R00756 or R05805. No gene is listed for this step.
4) D-Fructose 1,6-bisphosphate <=> Glycerone phosphate + D-Glyceraldehyde 3-phosphate. Reaction R01068 (M062_02785), as in step 7 of reaction sequence 1.
5) Glycerone phosphate <=> D-Glyceraldehyde 3-phosphate. Reaction R01015 (M062_25035), as in step 6 of reaction sequence 1.
6) D-Glyceraldehyde 3-phosphate <=> 3-Phospho-D-glyceroyl phosphate. Reaction R01061 (M062_16055, gapA), as in step 5 of reaction sequence 1.
7) 3-Phospho-D-glyceroyl phosphate <=> 3-Phospho-D-glycerate. Reaction R01512 (M062_02770), as in step 4 of reaction sequence 1.
8) 3-Phospho-D-glycerate <=> 2-Phospho-D-glycerate. Reaction R01518 (M062_27000), as in step 3 of reaction sequence 1.
9) 2-Phospho-D-glycerate <=> Phosphoenolpyruvate. Reaction R00658 (eno), as in step 2 of reaction sequence 1.
10) Phosphoenolpyruvate => Pyruvate. ATP + Pyruvate <=> ADP + Phosphoenolpyruvate (R00200, EC 2.7.1.40). Catalysed by pyruvate kinase: M062_08015, M062_22820.

Further reactions
beta-D-Glucose => beta-D-Glucose 6-phosphate. ATP + beta-D-Glucose <=> ADP + beta-D-Glucose 6-phosphate (R01600, EC 2.7.1.2). Catalysed by glucokinase: M062_17050.
alpha-D-Glucose 6-phosphate <=> beta-D-Glucose 6-phosphate (R02739, EC 5.1.3.15, 5.3.1.9). Catalysed by glucose-6-phosphate 1-epimerase: M062_28565; glucose-6-phosphate isomerase: M062_24945.
alpha-D-Glucose 6-phosphate <=> beta-D-Fructose 6-phosphate (R02740, EC 5.3.1.9). Catalysed by glucose-6-phosphate isomerase: M062_24945.
D-Glyceraldehyde 3-phosphate => 3-Phospho-D-glycerate. D-Glyceraldehyde 3-phosphate + NADP+ + H2O <=> 3-Phospho-D-glycerate + NADPH + H+ (R01058, EC 1.2.1.9). Catalysed by glyceraldehyde-3-phosphate dehydrogenase (NADP+): M062_12120.
Pyruvate <=> Phosphoenolpyruvate. ATP + Pyruvate + H2O <=> AMP + Phosphoenolpyruvate + Orthophosphate (R00199, EC 2.7.9.2). Catalysed by pyruvate, water dikinase: M062_09230.
Acetyl-CoA => Acetate. ATP + Acetate + CoA <=> ADP + Acetyl-CoA + Orthophosphate (R00229, EC 6.2.1.13). Catalysed by acetate---CoA ligase (ADP-forming): M062_05545, M062_26245.
Acetate => Acetyl-CoA. ATP + Acetate + CoA <=> AMP + Diphosphate + Acetyl-CoA (R00235, EC 6.2.1.1). Catalysed by acetyl-CoA synthetase: M062_04325, M062_13285, M062_24950.
Acetaldehyde <=> Acetate. Acetaldehyde + NAD+ + H2O <=> Acetate + NADH + H+ (R00710, EC 1.2.1.3). Catalysed by aldehyde dehydrogenase (NAD+): M062_25845.
Acetaldehyde <=> Acetate. Acetaldehyde + NADP+ + H2O <=> Acetate + NADPH + H+ (R00711, EC 1.2.1.-). Catalysed by aldehyde dehydrogenase: M062_21230.
Ethanol <=> Acetaldehyde. Ethanol + NADP+ <=> Acetaldehyde + NADPH + H+ (R00746, EC 1.1.1.2). Catalysed by alcohol dehydrogenase (NADP+): M062_11890.
Ethanol <=> Acetaldehyde. Ethanol + NAD+ <=> Acetaldehyde + NADH + H+ (R00754, EC 1.1.1.1). Catalysed by S-(hydroxymethyl)glutathione dehydrogenase / alcohol dehydrogenase: M062_19205; alcohol dehydrogenase, propanol-preferring: M062_28590.
D-Glucose 1-phosphate <=> alpha-D-Glucose 6-phosphate (R00959, EC 5.4.2.2). Catalysed by phosphomannomutase / phosphoglucomutase: M062_28035.
Ethanol <=> Acetaldehyde. Ethanol + 2 Ferricytochrome c <=> 2 Ferrocytochrome c + Acetaldehyde + 2 H+ (R05198, EC 1.1.2.8). Catalysed by alcohol dehydrogenase (cytochrome c): M062_10335.
Ethanol => Acetaldehyde. Ethanol + Ubiquinone <=> Acetaldehyde + Ubiquinol (R09479, EC 1.1.5.5). Catalysed by alcohol dehydrogenase (quinone), cytochrome c subunit: M062_11850.

Name of this pathway: Glycolysis / Gluconeogenesis - Pseudomonas aeruginosa RP73
KEGG pathway prp00010
Class: Metabolism > Carbohydrate metabolism

Modules complete in this genome
Glycolysis, core module involving three-carbon compounds (M00002)
Gluconeogenesis, oxaloacetate => fructose-6P (M00003)
Pyruvate oxidation, pyruvate => acetyl-CoA (M00307)
